A KEGG organism pathway
Organism: Rhizobium etli bv. mimosae Mim1 (Prokaryotes > Bacteria > Alphaproteobacteria > Rhizobium)
The steps and any description are KEGG's general ones. This genome's genes are matched to them by orthology.

## Reaction sequence 1
1) beta-D-Glucose 6-phosphate => D-Glucono-1,5-lactone 6-phosphate. beta-D-Glucose 6-phosphate + NADP+ <=> D-Glucono-1,5-lactone 6-phosphate + NADPH + H+ (R02736, EC 1.1.1.363, 1.1.1.49). Catalysed by glucose-6-phosphate 1-dehydrogenase: zwf-1 (REMIM1_CH00717), zwf-2 (REMIM1_CH01190). Alternatively: beta-D-Glucose 6-phosphate + NAD+ <=> D-Glucono-1,5-lactone 6-phosphate + NADH + H+ (R10907, EC 1.1.1.363). Catalysed by glucose-6-phosphate 1-dehydrogenase: zwf-1, zwf-2.
2) D-Glucono-1,5-lactone 6-phosphate => 6-Phospho-D-gluconate. D-Glucono-1,5-lactone 6-phosphate + H2O <=> 6-Phospho-D-gluconate (R02035, EC 3.1.1.31). Catalysed by 6-phosphogluconolactonase: pgl (REMIM1_CH00716).
3) 6-Phospho-D-gluconate => D-Ribulose 5-phosphate. 6-Phospho-D-gluconate + NADP+ <=> D-Ribulose 5-phosphate + CO2 + NADPH + H+ (R01528, EC 1.1.1.44). Catalysed by 6-phosphogluconate dehydrogenase: gnd (REMIM1_CH02490), REMIM1_CH03555. Alternatively: 6-Phospho-D-gluconate + NAD+ <=> D-Ribulose 5-phosphate + CO2 + NADH + H+ (R10221, EC 1.1.1.343). Catalysed by 6-phosphogluconate dehydrogenase: gnd, REMIM1_CH03555.
4) D-Ribulose 5-phosphate <=> D-Xylulose 5-phosphate (R01529, EC 5.1.3.1). Catalysed by ribulose-phosphate 3-epimerase: rpe (REMIM1_CH02280).
5) From the product of step 3: D-Ribulose 5-phosphate <=> D-Ribose 5-phosphate. D-Ribose 5-phosphate <=> D-Ribulose 5-phosphate (R01056, EC 5.3.1.6). Catalysed by ribose 5-phosphate isomerase A: rpiA (REMIM1_CH02395).
6) D-Ribose 5-phosphate + D-Xylulose 5-phosphate <=> Sedoheptulose 7-phosphate + D-Glyceraldehyde 3-phosphate. Sedoheptulose 7-phosphate + D-Glyceraldehyde 3-phosphate <=> D-Ribose 5-phosphate + D-Xylulose 5-phosphate (R01641, EC 2.2.1.1). Catalysed by transketolase: REMIM1_CH02412, REMIM1_CH02413, cbbT (REMIM1_CH03563), REMIM1_PF00273, REMIM1_PF00274.
7) Sedoheptulose 7-phosphate + D-Glyceraldehyde 3-phosphate <=> D-Erythrose 4-phosphate + D-Fructose 6-phosphate (R08575, EC 2.2.1.2). Catalysed by transaldolase: tal (REMIM1_CH03745).
8) D-Erythrose 4-phosphate + D-Xylulose 5-phosphate <=> D-Fructose 6-phosphate + D-Glyceraldehyde 3-phosphate. D-Fructose 6-phosphate + D-Glyceraldehyde 3-phosphate <=> D-Erythrose 4-phosphate + D-Xylulose 5-phosphate (R01067, EC 2.2.1.1). Catalysed by transketolase: REMIM1_CH02412, REMIM1_CH02413, cbbT, REMIM1_PF00273, REMIM1_PF00274.
9) D-Fructose 6-phosphate <=> alpha-D-Glucose 6-phosphate. alpha-D-Glucose 6-phosphate <=> D-Fructose 6-phosphate (R13199, EC 5.3.1.9). Catalysed by glucose-6-phosphate isomerase: pgi (REMIM1_CH00489).
10) alpha-D-Glucose 6-phosphate <=> beta-D-Glucose 6-phosphate (R02739, EC 5.3.1.9). Catalysed by glucose-6-phosphate isomerase: pgi.

## Reaction sequence 2
1) Acetyl-CoA + Oxaloacetate <=> Citrate. Citrate + CoA <=> Acetyl-CoA + H2O + Oxaloacetate (R00351, EC 2.3.3.1). Catalysed by citrate synthase: gltA-1 (REMIM1_CH01984), REMIM1_CH02192, citA (REMIM1_CH02193), gltA-2 (REMIM1_PF00913).
2) Citrate => Isocitrate. Citrate <=> cis-Aconitate + H2O (R01325, EC 4.2.1.3). Catalysed by aconitate hydratase: acnA (REMIM1_CH04037). Then: Isocitrate <=> cis-Aconitate + H2O (R01900, EC 4.2.1.3). Catalysed by aconitate hydratase: acnA. Alternatively: Citrate <=> Isocitrate (R01324, EC 4.2.1.3). Catalysed by aconitate hydratase: acnA.
3) Isocitrate => 2-Oxoglutarate. Isocitrate + NADP+ <=> Oxalosuccinate + NADPH + H+ (R01899, EC 1.1.1.42). Catalysed by isocitrate dehydrogenase: icd (REMIM1_CH02329). Then: Oxalosuccinate <=> 2-Oxoglutarate + CO2 (R00268, EC 1.1.1.42). Catalysed by isocitrate dehydrogenase: icd. Alternatively: Isocitrate + NADP+ <=> 2-Oxoglutarate + CO2 + NADPH + H+ (R00267, EC 1.1.1.42). Catalysed by isocitrate dehydrogenase: icd.
4) 2-Oxoglutarate + Enzyme N6-(lipoyl)lysine => [Dihydrolipoyllysine-residue succinyltransferase] S-succinyldihydrolipoyllysine. 2-Oxoglutarate + Thiamin diphosphate <=> 3-Carboxy-1-hydroxypropyl-ThPP + CO2 (R00621, EC 1.2.4.2). Catalysed by 2-oxoglutarate dehydrogenase E1 component: sucA (REMIM1_CH03981). Then: 3-Carboxy-1-hydroxypropyl-ThPP + Enzyme N6-(lipoyl)lysine <=> [Dihydrolipoyllysine-residue succinyltransferase] S-succinyldihydrolipoyllysine + Thiamin diphosphate (R03316, EC 1.2.4.2). Catalysed by 2-oxoglutarate dehydrogenase E1 component: sucA. Alternatively: 2-Oxoglutarate + Enzyme N6-(lipoyl)lysine <=> [Dihydrolipoyllysine-residue succinyltransferase] S-succinyldihydrolipoyllysine + CO2 (R01700, EC 1.2.4.2). Catalysed by 2-oxoglutarate dehydrogenase E1 component: sucA.
5) [Dihydrolipoyllysine-residue succinyltransferase] S-succinyldihydrolipoyllysine => Succinyl-CoA + Enzyme N6-(dihydrolipoyl)lysine. Succinyl-CoA + Enzyme N6-(dihydrolipoyl)lysine <=> CoA + [Dihydrolipoyllysine-residue succinyltransferase] S-succinyldihydrolipoyllysine (R02570, EC 2.3.1.61). Catalysed by 2-oxoglutarate dehydrogenase E2 component (dihydrolipoamide succinyltransferase): sucB (REMIM1_CH03979).
6) Enzyme N6-(dihydrolipoyl)lysine => Enzyme N6-(lipoyl)lysine. Enzyme N6-(dihydrolipoyl)lysine + NAD+ <=> Enzyme N6-(lipoyl)lysine + NADH + H+ (R07618, EC 1.8.1.4). Catalysed by dihydrolipoyl dehydrogenase: lpdA-1 (REMIM1_CH01997), REMIM1_CH03974, lpdV (REMIM1_PB00074), lpdA-2 (REMIM1_PF00816).
7) Succinyl-CoA <=> Succinate. ATP + Succinate + CoA <=> ADP + Orthophosphate + Succinyl-CoA (R00405, EC 6.2.1.5). Catalysed by succinyl-CoA synthetase alpha subunit: sucD (REMIM1_CH03982); succinyl-CoA synthetase beta subunit: sucC (REMIM1_CH03983).
8) Succinate <=> Fumarate. Quinone + Succinate <=> Hydroquinone + Fumarate (R02164, EC 1.3.5.1). Catalysed by succinate dehydrogenase flavoprotein subunit: sdhA (REMIM1_CH03988); succinate dehydrogenase iron-sulfur subunit: sdhB (REMIM1_CH03987); succinate dehydrogenase cytochrome b subunit: sdhC (REMIM1_CH03990); succinate dehydrogenase membrane anchor subunit: sdhD (REMIM1_CH03989).
9) Fumarate <=> (S)-Malate. (S)-Malate <=> Fumarate + H2O (R01082, EC 4.2.1.2). Catalysed by fumarate hydratase, class I: fumA (REMIM1_CH02400); fumarate hydratase, class II: fumC (REMIM1_CH02398).
10) (S)-Malate <=> Oxaloacetate. (S)-Malate + NAD+ <=> Oxaloacetate + NADH + H+ (R00342, EC 1.1.1.37). Catalysed by malate dehydrogenase: mdh (REMIM1_CH03984).

## Reaction sequence 3
1) Glycerone phosphate <=> D-Glyceraldehyde 3-phosphate. D-Glyceraldehyde 3-phosphate <=> Glycerone phosphate (R01015, EC 5.3.1.1). Catalysed by triosephosphate isomerase (TIM): tpiA-1 (REMIM1_CH02196).
2) D-Glyceraldehyde 3-phosphate <=> 3-Phospho-D-glyceroyl phosphate. D-Glyceraldehyde 3-phosphate + Orthophosphate + NAD+ <=> 3-Phospho-D-glyceroyl phosphate + NADH + H+ (R01061, EC 1.2.1.12). Catalysed by glyceraldehyde 3-phosphate dehydrogenase (phosphorylating): gap-1 (REMIM1_CH03564), gap-2 (REMIM1_PF00831).
3) 3-Phospho-D-glyceroyl phosphate <=> 3-Phospho-D-glycerate. ATP + 3-Phospho-D-glycerate <=> ADP + 3-Phospho-D-glyceroyl phosphate (R01512, EC 2.7.2.3). Catalysed by phosphoglycerate kinase: pgk (REMIM1_CH03567).
4) 3-Phospho-D-glycerate <=> 2-Phospho-D-glycerate. 2-Phospho-D-glycerate <=> 3-Phospho-D-glycerate (R01518, EC 5.4.2.11). Catalysed by 2,3-bisphosphoglycerate-dependent phosphoglycerate mutase: gpmA (REMIM1_CH00177), REMIM1_CH02365.
5) 2-Phospho-D-glycerate <=> Phosphoenolpyruvate. 2-Phospho-D-glycerate <=> Phosphoenolpyruvate + H2O (R00658, EC 4.2.1.11). Catalysed by enolase 1/2/3: eno (REMIM1_CH01990).
6) Phosphoenolpyruvate => Pyruvate. ATP + Pyruvate <=> ADP + Phosphoenolpyruvate (R00200, EC 2.7.1.40). Catalysed by pyruvate kinase: REMIM1_CH03613.

## Reaction sequence 4
1) Acetyl-CoA + Oxaloacetate <=> Citrate. Reaction R00351 (gltA-1, REMIM1_CH02192, citA, gltA-2), as in step 1 of reaction sequence 2.
2) Citrate => cis-Aconitate. Reaction R01325 (acnA), as in step 2 of reaction sequence 2.
3) cis-Aconitate => Isocitrate. Reaction R01900 (acnA), as in step 2 of reaction sequence 2.
4) Isocitrate => Glyoxylate. Isocitrate <=> Succinate + Glyoxylate (R00479, EC 4.1.3.1). Catalysed by isocitrate/methylisocitrate lyase: aceA-1 (REMIM1_CH00727), aceA-2 (REMIM1_PF00915).
5) Acetyl-CoA + Glyoxylate <=> (S)-Malate. (S)-Malate + CoA <=> Acetyl-CoA + H2O + Glyoxylate (R00472, EC 2.3.3.9). Catalysed by malate synthase: glcB (REMIM1_CH00053).
6) (S)-Malate <=> Oxaloacetate. Reaction R00342 (mdh), as in step 10 of reaction sequence 2.

## Reaction sequence 5
1) beta-D-Glucose 6-phosphate => D-Glucono-1,5-lactone 6-phosphate. Reaction R02736 (zwf-1, zwf-2), as in step 1 of reaction sequence 1.
2) D-Glucono-1,5-lactone 6-phosphate => 6-Phospho-D-gluconate. Reaction R02035 (pgl), as in step 2 of reaction sequence 1.
3) 6-Phospho-D-gluconate => 2-Dehydro-3-deoxy-6-phospho-D-gluconate. 6-Phospho-D-gluconate <=> 2-Dehydro-3-deoxy-6-phospho-D-gluconate + H2O (R02036, EC 4.2.1.12). Catalysed by phosphogluconate dehydratase: edd (REMIM1_CH00715).
4) 2-Dehydro-3-deoxy-6-phospho-D-gluconate <=> D-Glyceraldehyde 3-phosphate + Pyruvate (R05605, EC 4.1.2.14). Catalysed by 2-dehydro-3-deoxyphosphogluconate aldolase / (4S)-4-hydroxy-2-oxoglutarate aldolase: eda (REMIM1_CH03712).

## Reaction sequence 6
1) Glycine + Lipoylprotein <=> [Protein]-S8-aminomethyldihydrolipoyllysine + CO2 (R03425, EC 1.4.4.2). Catalysed by glycine cleavage system P protein (glycine dehydrogenase): gcvP (REMIM1_CH02253).
2) [Protein]-S8-aminomethyldihydrolipoyllysine + Tetrahydrofolate <=> Dihydrolipoylprotein + 5,10-Methylenetetrahydrofolate + Ammonia (R04125, EC 2.1.2.10). Catalysed by glycine cleavage system T protein (aminomethyltransferase): gcvT (REMIM1_CH02251), REMIM1_PD00428, REMIM1_PD00437.
3) Dihydrolipoylprotein => Lipoylprotein. Dihydrolipoylprotein + NAD+ <=> Lipoylprotein + NADH + H+ (R03815, EC 1.8.1.4). Catalysed by dihydrolipoyl dehydrogenase: lpdA-1, REMIM1_CH03974, lpdV, lpdA-2.
4) From the substrate of step 2: Glycine + Tetrahydrofolate => Ammonia + 5,10-Methylenetetrahydrofolate. Glycine + Tetrahydrofolate + NAD+ <=> 5,10-Methylenetetrahydrofolate + Ammonia + CO2 + NADH + H+ (R01221, EC 1.4.1.27). Catalysed by glycine cleavage system P protein (glycine dehydrogenase): gcvP; dihydrolipoyl dehydrogenase: lpdA-1, REMIM1_CH03974, lpdV, lpdA-2; glycine cleavage system T protein (aminomethyltransferase): gcvT, REMIM1_PD00428, REMIM1_PD00437; glycine cleavage system H protein: gcvH (REMIM1_CH02252).

## Reaction sequence 7
1) 3-Phospho-D-glycerate => 3-Phosphonooxypyruvate. 3-Phospho-D-glycerate + NAD+ <=> 3-Phosphonooxypyruvate + NADH + H+ (R01513, EC 1.1.1.95). Catalysed by D-3-phosphoglycerate dehydrogenase / 2-oxoglutarate reductase: serA (REMIM1_CH03519), REMIM1_PF00530, REMIM1_PF00924.
2) 3-Phosphonooxypyruvate => O-Phospho-L-serine. O-Phospho-L-serine + 2-Oxoglutarate <=> 3-Phosphonooxypyruvate + L-Glutamate (R04173, EC 2.6.1.52). Catalysed by phosphoserine aminotransferase: serC (REMIM1_CH03520).
3) O-Phospho-L-serine => L-Serine. O-Phospho-L-serine + H2O <=> L-Serine + Orthophosphate (R00582, EC 3.1.3.3). Catalysed by phosphoserine phosphatase: REMIM1_CH02837.

## Reaction sequence 8
1) Propanoyl-CoA => (S)-Methylmalonyl-CoA. ATP + Propanoyl-CoA + HCO3- <=> ADP + Orthophosphate + (S)-Methylmalonyl-CoA (R01859, EC 6.4.1.3). Catalysed by propionyl-CoA carboxylase alpha subunit: pccA (REMIM1_CH02235); propionyl-CoA carboxylase beta subunit: pccB (REMIM1_CH02241); acetyl-CoA/propionyl-CoA/long-chain acyl-CoA carboxylase, biotin carboxylase, biotin carboxyl carrier protein: REMIM1_PF00841.
2) (S)-Methylmalonyl-CoA => (R)-Methylmalonyl-CoA. (R)-Methylmalonyl-CoA <=> (S)-Methylmalonyl-CoA (R02765, EC 5.1.99.1). Catalysed by methylmalonyl-CoA/ethylmalonyl-CoA epimerase: REMIM1_CH01641.
3) (R)-Methylmalonyl-CoA <=> Succinyl-CoA (R00833, EC 5.4.99.2). Catalysed by methylmalonyl-CoA mutase: bhbA (REMIM1_PA00165).

## Reaction sequence 9
1) L-Serine => O-Acetyl-L-serine. L-Serine + Acetyl-CoA <=> O-Acetyl-L-serine + CoA (R00586, EC 2.3.1.30). Catalysed by serine O-acetyltransferase: cysE-1 (REMIM1_CH01960), cysE-2 (REMIM1_CH03703).
2) O-Acetyl-L-serine + Hydrogen sulfide => L-Cysteine. O-Acetyl-L-serine + Hydrogen sulfide <=> L-Cysteine + Acetate (R00897, EC 2.5.1.47). Catalysed by cysteine synthase: cysK (REMIM1_CH00328), cysB (REMIM1_CH01819).

## Reaction sequence 10
1) Acetyl-CoA <=> Acetyl phosphate. Acetyl-CoA + Orthophosphate <=> CoA + Acetyl phosphate (R00230, EC 2.3.1.8). Catalysed by phosphate acetyltransferase: REMIM1_PF00830.
2) Acetyl phosphate <=> Acetate. ATP + Acetate <=> ADP + Acetyl phosphate (R00315, EC 2.7.2.1). Catalysed by acetate kinase: ackA (REMIM1_CH03505).

## Reaction sequence 11
1) (S)-Malate <=> Pyruvate + CO2. (S)-Malate + NADP+ <=> Pyruvate + CO2 + NADPH + H+ (R00216, EC 1.1.1.40). Catalysed by malate dehydrogenase (oxaloacetate-decarboxylating)(NADP+): tme (REMIM1_CH00396), REMIM1_CH02367.
2) Pyruvate => Phosphoenolpyruvate. ATP + Pyruvate + Orthophosphate <=> AMP + Phosphoenolpyruvate + Diphosphate (R00206, EC 2.7.9.1). Catalysed by pyruvate, orthophosphate dikinase: ppdK (REMIM1_CH01025).

## Reaction sequence 12 (genes listed for only part of it)
1) CO2 + D-Ribulose 1,5-bisphosphate => 3-Phospho-D-glycerate. Reaction R00024. No gene is listed for this step.
2) 3-Phospho-D-glycerate <=> 3-Phospho-D-glyceroyl phosphate. Reaction R01512 (pgk), as in step 3 of reaction sequence 3.
3) 3-Phospho-D-glyceroyl phosphate <=> D-Glyceraldehyde 3-phosphate. Reaction R01061 (gap-1, gap-2), as in step 2 of reaction sequence 3.
4) D-Glyceraldehyde 3-phosphate <=> Glycerone phosphate. Reaction R01015 (tpiA-1), as in step 1 of reaction sequence 3.
5) D-Glyceraldehyde 3-phosphate + Glycerone phosphate <=> D-Fructose 1,6-bisphosphate. D-Fructose 1,6-bisphosphate <=> Glycerone phosphate + D-Glyceraldehyde 3-phosphate (R01068, EC 4.1.2.13). Catalysed by fructose-bisphosphate aldolase, class I: REMIM1_CH03568; fructose-bisphosphate aldolase, class II: cbbA (REMIM1_PF00815).
6) D-Fructose 1,6-bisphosphate => D-Fructose 6-phosphate. Reaction R00762. No gene is listed for this step.
7) D-Fructose 6-phosphate + D-Glyceraldehyde 3-phosphate <=> D-Erythrose 4-phosphate + D-Xylulose 5-phosphate. Reaction R01067 (REMIM1_CH02412, REMIM1_CH02413, cbbT, REMIM1_PF00273, REMIM1_PF00274), as in step 8 of reaction sequence 1.
8) D-Erythrose 4-phosphate + Glycerone phosphate => Sedoheptulose 1,7-bisphosphate. Sedoheptulose 1,7-bisphosphate <=> Glycerone phosphate + D-Erythrose 4-phosphate (R01829, EC 4.1.2.13). Catalysed by fructose-bisphosphate aldolase, class I: REMIM1_CH03568; fructose-bisphosphate aldolase, class II: cbbA.
9) From the product of step 7: D-Erythrose 4-phosphate + D-Fructose 6-phosphate <=> Sedoheptulose 7-phosphate + D-Glyceraldehyde 3-phosphate. Reaction R08575 (tal), as in step 7 of reaction sequence 1.
10) From the product of step 8: Sedoheptulose 1,7-bisphosphate => Sedoheptulose 7-phosphate. Reaction R01845. No gene is listed for this step.
11) Sedoheptulose 7-phosphate + D-Glyceraldehyde 3-phosphate <=> D-Ribose 5-phosphate + D-Xylulose 5-phosphate. Reaction R01641 (REMIM1_CH02412, REMIM1_CH02413, cbbT, REMIM1_PF00273, REMIM1_PF00274), as in step 6 of reaction sequence 1.
12) D-Ribose 5-phosphate <=> D-Ribulose 5-phosphate. Reaction R01056 (rpiA), as in step 5 of reaction sequence 1.
13) From the product of step 11: D-Xylulose 5-phosphate <=> D-Ribulose 5-phosphate. Reaction R01529 (rpe), as in step 4 of reaction sequence 1.
14) D-Ribulose 5-phosphate => D-Ribulose 1,5-bisphosphate. Reaction R01523. No gene is listed for this step.

## Reaction sequence 13 (genes listed for only part of it)
1) Glycine => L-Serine. 5,10-Methylenetetrahydrofolate + Glycine + H2O <=> Tetrahydrofolate + L-Serine (R00945, EC 2.1.2.1). Catalysed by glycine hydroxymethyltransferase: glyA (REMIM1_CH01523).
2) L-Serine => Hydroxypyruvate. L-Serine + Glyoxylate <=> Hydroxypyruvate + Glycine (R00588, EC 2.6.1.45). Catalysed by alanine-glyoxylate transaminase / serine-glyoxylate transaminase / serine-pyruvate transaminase: sgaA (REMIM1_PF00835).
3) Hydroxypyruvate => D-Glycerate. Reaction R01388. No gene is listed for this step.
4) D-Glycerate => 2-Phospho-D-glycerate. D-Glycerate + ATP <=> 2-Phospho-D-glycerate + ADP (R08572, EC 2.7.1.165). Catalysed by glycerate 2-kinase: ttuD (REMIM1_CH01839).
5) 2-Phospho-D-glycerate <=> Phosphoenolpyruvate. Reaction R00658 (eno), as in step 5 of reaction sequence 3.
6) Phosphoenolpyruvate => Oxaloacetate. Reaction R00345. No gene is listed for this step.
7) Oxaloacetate <=> (S)-Malate. Reaction R00342 (mdh), as in step 10 of reaction sequence 2.
8) (S)-Malate => L-Malyl-CoA. Reaction R01256. No gene is listed for this step.
9) L-Malyl-CoA <=> Glyoxylate. Reaction R00473. No gene is listed for this step.
10) Glyoxylate => Glycine. Reaction R00588 (sgaA), as in step 2 of reaction sequence 13.

## Further reactions
* Acetyl-CoA => Malonyl-CoA. ATP + Acetyl-CoA + HCO3- <=> ADP + Orthophosphate + Malonyl-CoA (R00742, EC 6.4.1.2). Catalysed by acetyl-CoA carboxylase, biotin carboxylase subunit: accC-1 (REMIM1_CH01922), accC-2 (REMIM1_PF00151); acetyl-CoA carboxylase carboxyl transferase subunit alpha: accA (REMIM1_CH03915); acetyl-CoA carboxylase carboxyl transferase subunit beta: accD (REMIM1_CH00023); acetyl-CoA carboxylase biotin carboxyl carrier protein: accB (REMIM1_CH01923), REMIM1_PF00150; acetyl-CoA/propionyl-CoA/long-chain acyl-CoA carboxylase, biotin carboxylase, biotin carboxyl carrier protein: REMIM1_PF00841.
* 3-Hydroxypropionyl-CoA => Propenoyl-CoA. 3-Hydroxypropionyl-CoA <=> Propenoyl-CoA + H2O (R03045, EC 4.2.1.17). Catalysed by 3-hydroxyacyl-CoA dehydrogenase / enoyl-CoA hydratase / 3-hydroxybutyryl-CoA epimerase: fadJ (REMIM1_CH00569).
* Crotonoyl-CoA <=> (S)-3-Hydroxybutanoyl-CoA. (S)-3-Hydroxybutanoyl-CoA <=> Crotonoyl-CoA + H2O (R03026, EC 4.2.1.150, 4.2.1.17). Catalysed by short-chain-enoyl-CoA hydratase: REMIM1_CH01756; 3-hydroxyacyl-CoA dehydrogenase / enoyl-CoA hydratase / 3-hydroxybutyryl-CoA epimerase: fadJ.
* (S)-3-Hydroxybutanoyl-CoA <=> Acetoacetyl-CoA. (S)-3-Hydroxybutanoyl-CoA + NAD+ <=> Acetoacetyl-CoA + NADH + H+ (R01975, EC 1.1.1.35). Catalysed by 3-hydroxyacyl-CoA dehydrogenase / enoyl-CoA hydratase / 3-hydroxybutyryl-CoA epimerase: fadJ; 3-hydroxyacyl-CoA dehydrogenase: REMIM1_PF00890.
* Acetoacetyl-CoA <=> Acetyl-CoA. 2 Acetyl-CoA <=> CoA + Acetoacetyl-CoA (R00238, EC 2.3.1.9). Catalysed by acetyl-CoA C-acetyltransferase: fadA (REMIM1_CH00568), phbA-1 (REMIM1_CH04115), REMIM1_PB00069, phbA-2 (REMIM1_PC00128), vraB (REMIM1_PF00015), bktB (REMIM1_PF00886), REMIM1_PF00895.
* Acetoacetyl-CoA <=> (R)-3-Hydroxybutanoyl-CoA. (R)-3-Hydroxybutanoyl-CoA + NADP+ <=> Acetoacetyl-CoA + NADPH + H+ (R01977, EC 1.1.1.36). Catalysed by acetoacetyl-CoA reductase: phbB (REMIM1_CH04116).
* (2S)-Ethylmalonyl-CoA <=> (2R)-Ethylmalonyl-CoA (R09979, EC 5.1.99.1). Catalysed by methylmalonyl-CoA/ethylmalonyl-CoA epimerase: REMIM1_CH01641.
* Pyruvate => Oxaloacetate. ATP + Pyruvate + HCO3- <=> ADP + Orthophosphate + Oxaloacetate (R00344, EC 6.4.1.1). Catalysed by pyruvate carboxylase: pyc (REMIM1_CH04099).
* alpha-D-Glucose => alpha-D-Glucose 6-phosphate. ATP + alpha-D-Glucose <=> ADP + alpha-D-Glucose 6-phosphate (R01786, EC 2.7.1.2). Catalysed by glucokinase: glk (REMIM1_CH00180).
* Glyoxylate + L-Glutamate => 2-Oxoglutarate + Glycine. Glycine + 2-Oxoglutarate <=> Glyoxylate + L-Glutamate (R00372, EC 2.6.1.44). Catalysed by alanine-glyoxylate transaminase / serine-glyoxylate transaminase / serine-pyruvate transaminase: sgaA.
* Glyoxylate => Glycine. L-Alanine + Glyoxylate <=> Pyruvate + Glycine (R00369, EC 2.6.1.44). Catalysed by alanine-glyoxylate transaminase / serine-glyoxylate transaminase / serine-pyruvate transaminase: sgaA.
* Acetate => Acetyl-CoA. ATP + Acetate + CoA <=> AMP + Diphosphate + Acetyl-CoA (R00235, EC 6.2.1.1). Catalysed by acetyl-CoA synthetase: REMIM1_CH03856, acsA (REMIM1_CH04230).
* Formate + Tetrahydrofolate => 10-Formyltetrahydrofolate. Tetrahydrofolate + Formate + ATP <=> ADP + Orthophosphate + 10-Formyltetrahydrofolate (R00943, EC 6.3.4.3). Catalysed by formate--tetrahydrofolate ligase: fhs (REMIM1_CH03125).
* 10-Formyltetrahydrofolate => 5,10-Methenyltetrahydrofolate. 5,10-Methenyltetrahydrofolate + H2O <=> 10-Formyltetrahydrofolate + H+ (R01655, EC 3.5.4.9). Catalysed by methylenetetrahydrofolate dehydrogenase (NADP+) / methenyltetrahydrofolate cyclohydrolase: folD-1 (REMIM1_CH00707), folD-2 (REMIM1_PD00438).
* 5,10-Methenyltetrahydrofolate => 5,10-Methylenetetrahydrofolate. 5,10-Methylenetetrahydrofolate + NADP+ <=> 5,10-Methenyltetrahydrofolate + NADPH (R01220, EC 1.5.1.5). Catalysed by methylenetetrahydrofolate dehydrogenase (NADP+) / methenyltetrahydrofolate cyclohydrolase: folD-1, folD-2.
* 5,10-Methylenetetrahydrofolate => 5-Methyltetrahydrofolate. 5-Methyltetrahydrofolate + NAD+ <=> 5,10-Methylenetetrahydrofolate + NADH + H+ (R07168, EC 1.5.1.54). Catalysed by methylenetetrahydrofolate reductase (NADH): metF (REMIM1_CH02921).
* Propanoyl-CoA => Propenoyl-CoA. Electron-transferring flavoprotein + Propanoyl-CoA <=> Reduced electron-transferring flavoprotein + Propenoyl-CoA (R04432, EC 1.3.8.1). Catalysed by butyryl-CoA dehydrogenase: REMIM1_PB00070.
* 3-Oxopropanoate => Acetyl-CoA. 3-Oxopropanoate + CoA + NAD+ <=> Acetyl-CoA + CO2 + NADH + H+ (R00705, EC 1.2.1.18, 1.2.1.27). Catalysed by malonate-semialdehyde dehydrogenase (acetylating) / methylmalonate-semialdehyde dehydrogenase: iolA (REMIM1_CH00746).
* 3-Oxopropanoate => Acetyl-CoA. 3-Oxopropanoate + CoA + NADP+ <=> Acetyl-CoA + CO2 + NADPH + H+ (R00706, EC 1.2.1.18). Catalysed by malonate-semialdehyde dehydrogenase (acetylating) / methylmalonate-semialdehyde dehydrogenase: iolA.
* 2-Dehydro-3-deoxy-D-gluconate => 2-Dehydro-3-deoxy-6-phospho-D-gluconate. ATP + 2-Dehydro-3-deoxy-D-gluconate <=> ADP + 2-Dehydro-3-deoxy-6-phospho-D-gluconate (R01541, EC 2.7.1.45). Catalysed by 2-dehydro-3-deoxygluconokinase: kdgK (REMIM1_CH03151), REMIM1_PF00926.
* Glycerone => Glycerone phosphate. ATP + Glycerone <=> ADP + Glycerone phosphate (R01011, EC 2.7.1.29). Catalysed by triose/dihydroxyacetone kinase / FAD-AMP lyase (cyclizing): REMIM1_CH03029.
* Oxaloacetate => Phosphoenolpyruvate. ATP + Oxaloacetate <=> ADP + Phosphoenolpyruvate + CO2 (R00341, EC 4.1.1.49). Catalysed by phosphoenolpyruvate carboxykinase (ATP): pckA (REMIM1_CH00037).
* D-Ribose 5-phosphate <=> 5-Phospho-alpha-D-ribose 1-diphosphate. ATP + D-Ribose 5-phosphate <=> AMP + 5-Phospho-alpha-D-ribose 1-diphosphate (R01049, EC 2.7.6.1). Catalysed by ribose-phosphate pyrophosphokinase: prs (REMIM1_CH03069).
* 2-Oxoglutarate <=> L-Glutamate. L-Glutamate + NADP+ + H2O <=> 2-Oxoglutarate + Ammonia + NADPH + H+ (R00248, EC 1.4.1.3). Catalysed by glutamate dehydrogenase (NAD(P)+): REMIM1_PC00072, REMIM1_PC00130, REMIM1_PE00253, REMIM1_PF00167.
* (Z)-But-2-ene-1,2,3-tricarboxylate <=> (2S,3R)-3-Hydroxybutane-1,2,3-tricarboxylate. (2S,3R)-3-Hydroxybutane-1,2,3-tricarboxylate <=> (Z)-But-2-ene-1,2,3-tricarboxylate + H2O (R04425, EC 4.2.1.99). Catalysed by aconitate hydratase A / 2-methylisocitrate dehydratase: acnA.
* Pyruvate => Acetyl-CoA. Pyruvate + CoA + NAD+ <=> Acetyl-CoA + CO2 + NADH + H+ (R00209, EC 1.2.1.104). Catalysed by pyruvate dehydrogenase E1 component subunit alpha: pdhA (REMIM1_CH01992); pyruvate dehydrogenase E1 component subunit beta: pdhB-1 (REMIM1_CH01993); dihydrolipoyl dehydrogenase: lpdA-1, REMIM1_CH03974, lpdV, lpdA-2; pyruvate dehydrogenase E2 component (dihydrolipoyllysine-residue acetyltransferase): pdhC-1 (REMIM1_CH01994), pdhC-2 (REMIM1_PF00817), acoC-1 (REMIM1_PF00857), acoC-2 (REMIM1_PF00870).
* Butanoyl-CoA => Crotonoyl-CoA. Butanoyl-CoA + FAD <=> FADH2 + Crotonoyl-CoA (R01175, EC 1.3.8.1). Catalysed by butyryl-CoA dehydrogenase: REMIM1_PB00070.
* (S)-3-Hydroxybutanoyl-CoA <=> Acetoacetyl-CoA. (S)-3-Hydroxybutanoyl-CoA + NADP+ <=> Acetoacetyl-CoA + NADPH + H+ (R01976, EC 1.1.1.157). Catalysed by 3-hydroxybutyryl-CoA dehydrogenase: hbdA (REMIM1_CH03878).
* 2-Oxoglutarate => Succinyl-CoA. 2-Oxoglutarate + CoA + NAD+ <=> Succinyl-CoA + CO2 + NADH + H+ (R08549, EC 1.2.1.105). Catalysed by 2-oxoglutarate dehydrogenase E1 component: sucA; dihydrolipoyl dehydrogenase: lpdA-1, REMIM1_CH03974, lpdV, lpdA-2; 2-oxoglutarate dehydrogenase E2 component (dihydrolipoamide succinyltransferase): sucB.
* alpha-D-Glucose 6-phosphate <=> beta-D-Fructose 6-phosphate (R02740, EC 5.3.1.9). Catalysed by glucose-6-phosphate isomerase: pgi.
* L-Serine => Ammonia + Pyruvate. L-Serine <=> Pyruvate + Ammonia (R00220, EC 4.3.1.17, 4.3.1.19). Catalysed by L-serine dehydratase: sdaA (REMIM1_CH02223); threonine dehydratase: ilvA (REMIM1_CH01803), tdcB (REMIM1_CH02032), REMIM1_CH03608, eutB-1 (REMIM1_PC00119), eutB-2 (REMIM1_PC00146), eutB-3 (REMIM1_PF00734); L-serine/L-threonine ammonia-lyase: REMIM1_CH04209.
* Formate => CO2. Formate + NAD+ <=> H+ + CO2 + NADH (R00519, EC 1.17.1.9). Catalysed by formate dehydrogenase major subunit: REMIM1_CH03947; formate dehydrogenase iron-sulfur subunit: REMIM1_CH03948; formate dehydrogenase subunit delta: REMIM1_CH03945; formate dehydrogenase subunit gamma: REMIM1_CH03949.
* D-Gluconic acid => 6-Phospho-D-gluconate. ATP + D-Gluconic acid <=> ADP + 6-Phospho-D-gluconate (R01737, EC 2.7.1.12). Catalysed by gluconokinase: idnK-1 (REMIM1_CH00753), idnK-2 (REMIM1_PB00160).
* Formaldehyde => Formate. S-Formylglutathione + H2O <=> Formate + Glutathione (R00527, EC 3.1.2.12). Catalysed by S-formylglutathione hydrolase: REMIM1_PF00507.
* Formaldehyde => Formate. Formaldehyde + NAD+ + H2O <=> Formate + NADH + H+ (R00604, EC 1.2.1.46). Catalysed by glutathione-independent formaldehyde dehydrogenase: fdhA (REMIM1_PB00133).
* Formaldehyde => Formate. Glutathione + Formaldehyde <=> S-(Hydroxymethyl)glutathione (R06982, EC 4.4.1.22). Catalysed by S-(hydroxymethyl)glutathione synthase: gfa (REMIM1_PF00508).
* Formaldehyde => Formate. S-(Hydroxymethyl)glutathione + NAD+ <=> S-Formylglutathione + NADH + H+ (R06983, EC 1.1.1.284). Catalysed by S-(hydroxymethyl)glutathione dehydrogenase / alcohol dehydrogenase: adhI-1 (REMIM1_CH02236), adhI-2 (REMIM1_PF00506).
* D-Glucono-1,5-lactone => D-Gluconic acid. D-Glucono-1,5-lactone + H2O <=> D-Gluconic acid (R01519, EC 3.1.1.17). Catalysed by gluconolactonase: REMIM1_CH03782, REMIM1_PB00155, REMIM1_PF00390.

Name of this pathway: Carbon metabolism - Rhizobium etli bv. mimosae Mim1
KEGG pathway rel01200
Class: Pathway map

Carbon metabolism is the most basic aspect of life. This map presents an overall view of central carbon metabolism, where the number of carbons is shown for each compound denoted by a circle, excluding a cofactor (CoA, CoM, THF, or THMPT) that is replaced by an asterisk. The map contains carbon utilization pathways of glycolysis (map00010), pentose phosphate pathway (map00030), and citrate cycle (map00020), and six known carbon fixation pathways (map00710 and map00720) as well as some pathways of methane metabolism (map00680). The six carbon fixation pathways are: (1) reductive pentose phosphate cycle (Calvin cycle) in plants and cyanobacteria that perform oxygenic photosynthesis, (2) reductive citrate cycle in photosynthetic green sulfur bacteria and some chemolithoautotrophs, (3) 3-hydroxypropionate bi-cycle in photosynthetic green nonsulfur bacteria, two variants of 4-hydroxybutyrate pathways in Crenarchaeota called (4) hydroxypropionate-hydroxybutyrate cycle and (5) dicarboxylate-hydroxybutyrate cycle, and (6) reductive acetyl-CoA pathway in methanogenic bacteria.

## Modules complete in this genome
* Serine biosynthesis, glycerate-3P => serine (M00020)
* Cysteine biosynthesis, serine => cysteine (M00021)
* Citrate cycle, first carbon oxidation, oxaloacetate => 2-oxoglutarate (M00010)
* Citrate cycle, second carbon oxidation, 2-oxoglutarate => oxaloacetate (M00011)
* Glyoxylate cycle (M00012)
* Glycolysis, core module involving three-carbon compounds (M00002)
* Pentose phosphate pathway (Pentose phosphate cycle) (M00004)
* PRPP biosynthesis, ribose-5P => PRPP (M00005)
* Pentose phosphate pathway, oxidative phase, glucose-6P => ribulose-5P (M00006)
* Pentose phosphate pathway, non-oxidative phase, fructose-6P => ribose-5P (M00007)
* Entner-Doudoroff pathway, glucose-6P => glyceraldehyde-3P + pyruvate (M00008)
* Citrate cycle (TCA cycle, Krebs cycle) (M00009)
* Propanoyl-CoA metabolism, propanoyl-CoA => succinyl-CoA (M00741)
* Glycine cleavage system (M00621)
* Phosphate acetyltransferase-acetate kinase pathway, acetyl-CoA => acetate (M00579)
* Pyruvate oxidation, pyruvate => acetyl-CoA (M00307)
* CAM (Crassulacean acid metabolism), light (M00169)
